S-Adenosyl-L-Methionine Biosynthesis (SMP0439497)

Organism: Proteus penneri ATCC 35198
Category: Metabolite Pathway / Metabolic
Propagated by homology from SMP0000857

Description:
S-adenosyl-L-methionine biosynthesis(SAM) is synthesized in the cytosol of the cell from L-methionine and ATP. This reaction is catalyzed by methionine adenosyltransferase. L methione is taken up from the environment through a complex reaction coupled transport and then proceeds too synthesize the s adenosylmethionine through a adenosylmethionine synthase. S-adenosylmethionine then interacts with a hydrogen ion through an adenosylmethionine decarboxylase resulting in a carbon dioxide and a S-adenosyl 3-methioninamine. This compound interacts with a putrescine through a spermidine synthase resulting in a spermidine, a hydrogen ion and a S-methyl-5'-thioadenosine. The latter compound is degraded by interacting with a water molecule through a 5' methylthioadenosine nucleosidase resulting in an adenine and a S-methylthioribose which is then release into the environment